Organism: Homo sapiens

Associated metabolites:
PA(18:3(9,11,15)-OH(13)/22:4(7Z,10Z,13Z,16Z)); PA(18:3(9,11,15)-OH(13)/22:5(4Z,7Z,10Z,13Z,16Z)); PA(18:3(9,11,15)-OH(13)/22:5(7Z,10Z,13Z,16Z,19Z)); PA(18:3(9,11,15)-OH(13)/22:6(4Z,7Z,10Z,13Z,16Z,19Z)); PA(18:3(9,11,15)-OH(13)/24:0); PA(18:3(9,11,15)-OH(13)/24:1(15Z)); PA(18:3(9,11,15)-OH(13)/2:0); PA(18:3(9,11,15)-OH(13)/8:0); PA(18:3(9,11,15)-OH(13)/a-13:0); PA(18:3(9,11,15)-OH(13)/a-15:0); PA(18:3(9,11,15)-OH(13)/a-17:0); PA(18:3(9,11,15)-OH(13)/a-21:0); PA(18:3(9,11,15)-OH(13)/a-25:0); PA(18:3(9,11,15)-OH(13)/i-12:0); PA(18:3(9,11,15)-OH(13)/i-13:0); PA(18:3(9,11,15)-OH(13)/i-14:0); PA(18:3(9,11,15)-OH(13)/i-15:0); PA(18:3(9,11,15)-OH(13)/i-16:0); PA(18:3(9,11,15)-OH(13)/i-17:0); PA(18:3(9,11,15)-OH(13)/i-18:0); PA(18:3(9,11,15)-OH(13)/i-19:0); PA(18:3(9,11,15)-OH(13)/i-20:0); PA(18:3(9,11,15)-OH(13)/i-21:0); PA(18:3(9,11,15)-OH(13)/i-22:0); PA(18:3(9,11,15)-OH(13)/i-24:0); PA(18:3(9,11,15)-OH(13)/P-16:0); PA(18:3(9Z,12Z,15Z)/14:0); PA(18:3(9Z,12Z,15Z)/14:1(9Z)); PA(18:3(9Z,12Z,15Z)/15:0); PA(18:3(9Z,12Z,15Z)/16:0); PA(18:3(9Z,12Z,15Z)/16:1(9Z)); PA(18:3(9Z,12Z,15Z)/18:0); PA(18:3(9Z,12Z,15Z)/18:1(11Z)); PA(18:3(9Z,12Z,15Z)/18:1(12Z)-2OH(9,10)); PA(18:3(9Z,12Z,15Z)/18:1(12Z)-O(9S,10R)); PA(18:3(9Z,12Z,15Z)/18:1(9Z)); PA(18:3(9Z,12Z,15Z)/18:1(9Z)-O(12,13)); PA(18:3(9Z,12Z,15Z)/18:2(10E,12Z)+=O(9)); PA(18:3(9Z,12Z,15Z)/18:2(9Z,11E)+=O(13)); PA(18:3(9Z,12Z,15Z)/18:2(9Z,12Z)); PA(18:3(9Z,12Z,15Z)/18:3(10,12,15)-OH(9)); PA(18:3(9Z,12Z,15Z)/18:3(6Z,9Z,12Z)); PA(18:3(9Z,12Z,15Z)/18:3(9,11,15)-OH(13)); PA(18:3(9Z,12Z,15Z)/18:3(9Z,12Z,15Z)); PA(18:3(9Z,12Z,15Z)/18:4(6Z,9Z,12Z,15Z)); PA(18:3(9Z,12Z,15Z)/20:0); PA(18:3(9Z,12Z,15Z)/20:1(11Z)); PA(18:3(9Z,12Z,15Z)/20:2(11Z,14Z)); PA(18:3(9Z,12Z,15Z)/20:3(5Z,11Z,14Z)-O(8,9)); PA(18:3(9Z,12Z,15Z)/20:3(5Z,8Z,11Z)); PA(18:3(9Z,12Z,15Z)/20:3(5Z,8Z,11Z)-O(14R,15S)); PA(18:3(9Z,12Z,15Z)/20:3(5Z,8Z,14Z)-O(11S,12R)); PA(18:3(9Z,12Z,15Z)/20:3(6,8,11)-OH(5)); PA(18:3(9Z,12Z,15Z)/20:3(8Z,11Z,14Z)); PA(18:3(9Z,12Z,15Z)/20:3(8Z,11Z,14Z)-2OH(5,6)); PA(18:3(9Z,12Z,15Z)/20:3(8Z,11Z,14Z)-O(5,6)); PA(18:3(9Z,12Z,15Z)/20:4(5E,8Z,12Z,14Z)-OH(11R)); PA(18:3(9Z,12Z,15Z)/20:4(5Z,7E,11Z,14Z)-OH(9)); PA(18:3(9Z,12Z,15Z)/20:4(5Z,8Z,10E,14Z)-OH(12S)); PA(18:3(9Z,12Z,15Z)/20:4(5Z,8Z,11Z,13E)+=O(15)); PA(18:3(9Z,12Z,15Z)/20:4(5Z,8Z,11Z,13E)-OH(15S)); PA(18:3(9Z,12Z,15Z)/20:4(5Z,8Z,11Z,14Z)); PA(18:3(9Z,12Z,15Z)/20:4(5Z,8Z,11Z,14Z)-OH(16R)); PA(18:3(9Z,12Z,15Z)/20:4(5Z,8Z,11Z,14Z)-OH(17)); PA(18:3(9Z,12Z,15Z)/20:4(5Z,8Z,11Z,14Z)-OH(18R)); PA(18:3(9Z,12Z,15Z)/20:4(5Z,8Z,11Z,14Z)-OH(19S)); PA(18:3(9Z,12Z,15Z)/20:4(5Z,8Z,11Z,14Z)-OH(20)); PA(18:3(9Z,12Z,15Z)/20:4(6E,8Z,11Z,13E)-2OH(5S,15S)); PA(18:3(9Z,12Z,15Z)/20:4(6E,8Z,11Z,14Z)+=O(5)); PA(18:3(9Z,12Z,15Z)/20:4(6E,8Z,11Z,14Z)-OH(5S)); PA(18:3(9Z,12Z,15Z)/20:4(6Z,8E,10E,14Z)-2OH(5S,12R)); PA(18:3(9Z,12Z,15Z)/20:4(7E,9E,11Z,13E)-3OH(5S,6R,15S)); PA(18:3(9Z,12Z,15Z)/20:4(8Z,11Z,14Z,17Z)); PA(18:3(9Z,12Z,15Z)/20:4(8Z,11Z,14Z,17Z)-2OH(5S,6R)); PA(18:3(9Z,12Z,15Z)/20:5(5Z,8Z,10E,14Z,17Z)-OH(12)); PA(18:3(9Z,12Z,15Z)/20:5(5Z,8Z,11Z,14Z,16E)-OH(18)); PA(18:3(9Z,12Z,15Z)/20:5(5Z,8Z,11Z,14Z,16E)-OH(18R)); PA(18:3(9Z,12Z,15Z)/20:5(5Z,8Z,11Z,14Z,17Z)); PA(18:3(9Z,12Z,15Z)/20:5(6E,8Z,11Z,14Z,17Z)-OH(5)); PA(18:3(9Z,12Z,15Z)/20:5(7Z,9Z,11E,13E,17Z)-3OH(5,6,15)); PA(18:3(9Z,12Z,15Z)/22:0); PA(18:3(9Z,12Z,15Z)/22:1(13Z)); PA(18:3(9Z,12Z,15Z)/22:2(13Z,16Z)); PA(18:3(9Z,12Z,15Z)/22:4(7Z,10Z,13Z,16Z)); PA(18:3(9Z,12Z,15Z)/22:5(4Z,7Z,10Z,13Z,16Z)); PA(18:3(9Z,12Z,15Z)/22:5(4Z,7Z,10Z,13Z,19Z)-O(16,17)); PA(18:3(9Z,12Z,15Z)/22:5(7Z,10Z,13Z,16Z,19Z)); PA(18:3(9Z,12Z,15Z)/22:6(4Z,7Z,10Z,12E,16Z,19Z)-OH(14)); PA(18:3(9Z,12Z,15Z)/22:6(4Z,7Z,10Z,13E,15E,19Z)-OH(17)); PA(18:3(9Z,12Z,15Z)/22:6(4Z,7Z,10Z,13Z,16Z,19Z)); PA(18:3(9Z,12Z,15Z)/22:6(4Z,7Z,11E,13Z,15E,19Z)-2OH(10S,17)); PA(18:3(9Z,12Z,15Z)/22:6(4Z,8Z,10Z,13Z,16Z,19Z)-OH(7)); PA(18:3(9Z,12Z,15Z)/22:6(5Z,7Z,10Z,13Z,16Z,19Z)-OH(4)); PA(18:3(9Z,12Z,15Z)/22:6(5Z,8E,10Z,13Z,15E,19Z)-2OH(7S, 17S)); PA(18:3(9Z,12Z,15Z)/24:0); PA(18:3(9Z,12Z,15Z)/24:1(15Z)); PA(18:3(9Z,12Z,15Z)/5-iso PGF2VI); PA(18:3(9Z,12Z,15Z)/6 keto-PGF1alpha); PA(18:3(9Z,12Z,15Z)/LTE4); PA(18:3(9Z,12Z,15Z)/PGD1); PA(18:3(9Z,12Z,15Z)/PGD2); PA(18:3(9Z,12Z,15Z)/PGE1); PA(18:3(9Z,12Z,15Z)/PGE2); PA(18:3(9Z,12Z,15Z)/PGF1alpha); PA(18:3(9Z,12Z,15Z)/PGF2alpha); PA(18:3(9Z,12Z,15Z)/PGJ2); PA(18:3(9Z,12Z,15Z)/TXB2); PA(18:4(6Z,9Z,12Z,15Z)/14:0); PA(18:4(6Z,9Z,12Z,15Z)/14:1(9Z)); PA(18:4(6Z,9Z,12Z,15Z)/15:0); PA(18:4(6Z,9Z,12Z,15Z)/16:0); PA(18:4(6Z,9Z,12Z,15Z)/16:1(9Z)); PA(18:4(6Z,9Z,12Z,15Z)/18:0); PA(18:4(6Z,9Z,12Z,15Z)/18:1(11Z)); PA(18:4(6Z,9Z,12Z,15Z)/18:1(12Z)-2OH(9,10)); PA(18:4(6Z,9Z,12Z,15Z)/18:1(12Z)-O(9S,10R)); PA(18:4(6Z,9Z,12Z,15Z)/18:1(9Z)); PA(18:4(6Z,9Z,12Z,15Z)/18:1(9Z)-O(12,13)); PA(18:4(6Z,9Z,12Z,15Z)/18:2(10E,12Z)+=O(9)); PA(18:4(6Z,9Z,12Z,15Z)/18:2(9Z,11E)+=O(13)); PA(18:4(6Z,9Z,12Z,15Z)/18:2(9Z,12Z)); PA(18:4(6Z,9Z,12Z,15Z)/18:3(10,12,15)-OH(9)); PA(18:4(6Z,9Z,12Z,15Z)/18:3(6Z,9Z,12Z)); PA(18:4(6Z,9Z,12Z,15Z)/18:3(9,11,15)-OH(13)); PA(18:4(6Z,9Z,12Z,15Z)/18:3(9Z,12Z,15Z)); PA(18:4(6Z,9Z,12Z,15Z)/18:4(6Z,9Z,12Z,15Z)); PA(18:4(6Z,9Z,12Z,15Z)/20:0); PA(18:4(6Z,9Z,12Z,15Z)/20:1(11Z)); PA(18:4(6Z,9Z,12Z,15Z)/20:2(11Z,14Z)); PA(18:4(6Z,9Z,12Z,15Z)/20:3(5Z,11Z,14Z)-O(8,9)); PA(18:4(6Z,9Z,12Z,15Z)/20:3(5Z,8Z,11Z)); PA(18:4(6Z,9Z,12Z,15Z)/20:3(5Z,8Z,11Z)-O(14R,15S)); PA(18:4(6Z,9Z,12Z,15Z)/20:3(5Z,8Z,14Z)-O(11S,12R)); PA(18:4(6Z,9Z,12Z,15Z)/20:3(6,8,11)-OH(5)); PA(18:4(6Z,9Z,12Z,15Z)/20:3(8Z,11Z,14Z)); PA(18:4(6Z,9Z,12Z,15Z)/20:3(8Z,11Z,14Z)-2OH(5,6)); PA(18:4(6Z,9Z,12Z,15Z)/20:3(8Z,11Z,14Z)-O(5,6)); PA(18:4(6Z,9Z,12Z,15Z)/20:4(5E,8Z,12Z,14Z)-OH(11R)); PA(18:4(6Z,9Z,12Z,15Z)/20:4(5Z,7E,11Z,14Z)-OH(9)); PA(18:4(6Z,9Z,12Z,15Z)/20:4(5Z,8Z,10E,14Z)-OH(12S)); PA(18:4(6Z,9Z,12Z,15Z)/20:4(5Z,8Z,11Z,13E)+=O(15)); PA(18:4(6Z,9Z,12Z,15Z)/20:4(5Z,8Z,11Z,13E)-OH(15S)); PA(18:4(6Z,9Z,12Z,15Z)/20:4(5Z,8Z,11Z,14Z)); PA(18:4(6Z,9Z,12Z,15Z)/20:4(5Z,8Z,11Z,14Z)-OH(16R)); PA(18:4(6Z,9Z,12Z,15Z)/20:4(5Z,8Z,11Z,14Z)-OH(17)); PA(18:4(6Z,9Z,12Z,15Z)/20:4(5Z,8Z,11Z,14Z)-OH(18R)); PA(18:4(6Z,9Z,12Z,15Z)/20:4(5Z,8Z,11Z,14Z)-OH(19S)); PA(18:4(6Z,9Z,12Z,15Z)/20:4(5Z,8Z,11Z,14Z)-OH(20)); PA(18:4(6Z,9Z,12Z,15Z)/20:4(6E,8Z,11Z,13E)-2OH(5S,15S)); PA(18:4(6Z,9Z,12Z,15Z)/20:4(6E,8Z,11Z,14Z)+=O(5)); PA(18:4(6Z,9Z,12Z,15Z)/20:4(6E,8Z,11Z,14Z)-OH(5S)); PA(18:4(6Z,9Z,12Z,15Z)/20:4(6Z,8E,10E,14Z)-2OH(5S,12R)); PA(18:4(6Z,9Z,12Z,15Z)/20:4(7E,9E,11Z,13E)-3OH(5S,6R,15S)); PA(18:4(6Z,9Z,12Z,15Z)/20:4(8Z,11Z,14Z,17Z)); PA(18:4(6Z,9Z,12Z,15Z)/20:4(8Z,11Z,14Z,17Z)-2OH(5S,6R)); PA(18:4(6Z,9Z,12Z,15Z)/20:5(5Z,8Z,10E,14Z,17Z)-OH(12)); PA(18:4(6Z,9Z,12Z,15Z)/20:5(5Z,8Z,11Z,14Z,16E)-OH(18)); PA(18:4(6Z,9Z,12Z,15Z)/20:5(5Z,8Z,11Z,14Z,16E)-OH(18R)); PA(18:4(6Z,9Z,12Z,15Z)/20:5(5Z,8Z,11Z,14Z,17Z)); PA(18:4(6Z,9Z,12Z,15Z)/20:5(6E,8Z,11Z,14Z,17Z)-OH(5)); PA(18:4(6Z,9Z,12Z,15Z)/20:5(7Z,9Z,11E,13E,17Z)-3OH(5,6,15)); PA(18:4(6Z,9Z,12Z,15Z)/22:0); PA(18:4(6Z,9Z,12Z,15Z)/22:1(13Z)); PA(18:4(6Z,9Z,12Z,15Z)/22:2(13Z,16Z)); PA(18:4(6Z,9Z,12Z,15Z)/22:4(7Z,10Z,13Z,16Z)); PA(18:4(6Z,9Z,12Z,15Z)/22:5(4Z,7Z,10Z,13Z,16Z)); PA(18:4(6Z,9Z,12Z,15Z)/22:5(4Z,7Z,10Z,13Z,19Z)-O(16,17)); PA(18:4(6Z,9Z,12Z,15Z)/22:5(7Z,10Z,13Z,16Z,19Z)); PA(18:4(6Z,9Z,12Z,15Z)/22:6(4Z,7Z,10Z,12E,16Z,19Z)-OH(14)); PA(18:4(6Z,9Z,12Z,15Z)/22:6(4Z,7Z,10Z,13E,15E,19Z)-OH(17)); PA(18:4(6Z,9Z,12Z,15Z)/22:6(4Z,7Z,10Z,13Z,16Z,19Z)); PA(18:4(6Z,9Z,12Z,15Z)/22:6(4Z,7Z,11E,13Z,15E,19Z)-2OH(10S,17)); PA(18:4(6Z,9Z,12Z,15Z)/22:6(4Z,8Z,10Z,13Z,16Z,19Z)-OH(7)); PA(18:4(6Z,9Z,12Z,15Z)/22:6(5Z,7Z,10Z,13Z,16Z,19Z)-OH(4)); PA(18:4(6Z,9Z,12Z,15Z)/22:6(5Z,8E,10Z,13Z,15E,19Z)-2OH(7S, 17S)); PA(18:4(6Z,9Z,12Z,15Z)/24:0); PA(18:4(6Z,9Z,12Z,15Z)/24:1(15Z)); PA(18:4(6Z,9Z,12Z,15Z)/5-iso PGF2VI); PA(18:4(6Z,9Z,12Z,15Z)/6 keto-PGF1alpha); PA(18:4(6Z,9Z,12Z,15Z)/LTE4); PA(18:4(6Z,9Z,12Z,15Z)/PGD1); PA(18:4(6Z,9Z,12Z,15Z)/PGD2); PA(18:4(6Z,9Z,12Z,15Z)/PGE1); PA(18:4(6Z,9Z,12Z,15Z)/PGE2); PA(18:4(6Z,9Z,12Z,15Z)/PGF1alpha); PA(18:4(6Z,9Z,12Z,15Z)/PGF2alpha); PA(18:4(6Z,9Z,12Z,15Z)/PGJ2); PA(18:4(6Z,9Z,12Z,15Z)/TXB2); PA(19:0/18:1(12Z)-2OH(9,10)); PA(19:0/18:1(12Z)-O(9S,10R)); PA(19:0/18:1(9Z)-O(12,13)); PA(19:0/18:2(10E,12Z)+=O(9)); PA(19:0/18:2(9Z,11E)+=O(13)); PA(19:0/18:3(10,12,15)-OH(9)); PA(19:0/18:3(9,11,15)-OH(13)); PA(19:0/19:0); PA(19:0/20:0); PA(19:0/20:3(5Z,11Z,14Z)-O(8,9)); PA(19:0/20:3(5Z,8Z,11Z)-O(14R,15S)); PA(19:0/20:3(5Z,8Z,14Z)-O(11S,12R)); PA(19:0/20:3(6,8,11)-OH(5)); PA(19:0/20:3(8Z,11Z,14Z)-2OH(5,6)); PA(19:0/20:3(8Z,11Z,14Z)-O(5,6)); PA(19:0/20:4(5E,8Z,12Z,14Z)-OH(11R)); PA(19:0/20:4(5Z,7E,11Z,14Z)-OH(9)); PA(19:0/20:4(5Z,8Z,10E,14Z)-OH(12S)); PA(19:0/20:4(5Z,8Z,11Z,13E)+=O(15)); PA(19:0/20:4(5Z,8Z,11Z,13E)-OH(15S)); PA(19:0/20:4(5Z,8Z,11Z,14Z)-OH(16R)); PA(19:0/20:4(5Z,8Z,11Z,14Z)-OH(17)); PA(19:0/20:4(5Z,8Z,11Z,14Z)-OH(18R)); PA(19:0/20:4(5Z,8Z,11Z,14Z)-OH(19S)); PA(19:0/20:4(5Z,8Z,11Z,14Z)-OH(20)); PA(19:0/20:4(6E,8Z,11Z,13E)-2OH(5S,15S)); PA(19:0/20:4(6E,8Z,11Z,14Z)+=O(5)); PA(19:0/20:4(6E,8Z,11Z,14Z)-OH(5S)); PA(19:0/20:4(6Z,8E,10E,14Z)-2OH(5S,12R)); PA(19:0/20:4(7E,9E,11Z,13E)-3OH(5S,6R,15S)); PA(19:0/20:4(8Z,11Z,14Z,17Z)-2OH(5S,6R)); PA(19:0/20:5(5Z,8Z,10E,14Z,17Z)-OH(12)); PA(19:0/20:5(5Z,8Z,11Z,14Z,16E)-OH(18)); PA(19:0/20:5(5Z,8Z,11Z,14Z,16E)-OH(18R)); PA(19:0/20:5(6E,8Z,11Z,14Z,17Z)-OH(5)); PA(19:0/20:5(7Z,9Z,11E,13E,17Z)-3OH(5,6,15)); PA(19:0/21:0); PA(19:0/22:0); PA(19:0/22:5(4Z,7Z,10Z,13Z,19Z)-O(16,17)); PA(19:0/22:6(4Z,7Z,10Z,12E,16Z,19Z)-OH(14)); PA(19:0/22:6(4Z,7Z,10Z,13E,15E,19Z)-OH(17)); PA(19:0/22:6(4Z,7Z,11E,13Z,15E,19Z)-2OH(10S,17)); PA(19:0/22:6(4Z,8Z,10Z,13Z,16Z,19Z)-OH(7)); PA(19:0/22:6(5Z,7Z,10Z,13Z,16Z,19Z)-OH(4)); PA(19:0/22:6(5Z,8E,10Z,13Z,15E,19Z)-2OH(7S, 17S)); PA(19:0/5-iso PGF2VI); PA(19:0/6 keto-PGF1alpha); PA(19:0/a-21:0); PA(19:0/a-25:0); PA(19:0/i-20:0); PA(19:0/i-21:0); PA(19:0/i-22:0); PA(19:0/i-24:0); PA(19:0/LTE4); PA(19:0/PGD1); PA(19:0/PGD2); PA(19:0/PGE1); PA(19:0/PGE2); PA(19:0/PGF1alpha); PA(19:0/PGF2alpha); PA(19:0/PGJ2); PA(19:0/TXB2); PA(19:2(10Z,13Z)/18:1(12Z)-2OH(9,10)); PA(19:2(10Z,13Z)/18:1(12Z)-O(9S,10R)); PA(19:2(10Z,13Z)/18:1(9Z)-O(12,13)); PA(19:2(10Z,13Z)/18:2(10E,12Z)+=O(9)); PA(19:2(10Z,13Z)/18:2(9Z,11E)+=O(13)); PA(19:2(10Z,13Z)/18:3(10,12,15)-OH(9)); PA(19:2(10Z,13Z)/18:3(9,11,15)-OH(13)); PA(19:2(10Z,13Z)/20:3(5Z,11Z,14Z)-O(8,9)); PA(19:2(10Z,13Z)/20:3(5Z,8Z,11Z)-O(14R,15S)); PA(19:2(10Z,13Z)/20:3(5Z,8Z,14Z)-O(11S,12R)); PA(19:2(10Z,13Z)/20:3(6,8,11)-OH(5)); PA(19:2(10Z,13Z)/20:3(8Z,11Z,14Z)-2OH(5,6)); PA(19:2(10Z,13Z)/20:3(8Z,11Z,14Z)-O(5,6)); PA(19:2(10Z,13Z)/20:4(5E,8Z,12Z,14Z)-OH(11R)); PA(19:2(10Z,13Z)/20:4(5Z,7E,11Z,14Z)-OH(9)); PA(19:2(10Z,13Z)/20:4(5Z,8Z,10E,14Z)-OH(12S)); PA(19:2(10Z,13Z)/20:4(5Z,8Z,11Z,13E)+=O(15)); PA(19:2(10Z,13Z)/20:4(5Z,8Z,11Z,13E)-OH(15S)); PA(19:2(10Z,13Z)/20:4(5Z,8Z,11Z,14Z)-OH(16R)); PA(19:2(10Z,13Z)/20:4(5Z,8Z,11Z,14Z)-OH(17)); PA(19:2(10Z,13Z)/20:4(5Z,8Z,11Z,14Z)-OH(18R)); PA(19:2(10Z,13Z)/20:4(5Z,8Z,11Z,14Z)-OH(19S)); PA(19:2(10Z,13Z)/20:4(5Z,8Z,11Z,14Z)-OH(20)); PA(19:2(10Z,13Z)/20:4(6E,8Z,11Z,13E)-2OH(5S,15S)); PA(19:2(10Z,13Z)/20:4(6E,8Z,11Z,14Z)+=O(5)); PA(19:2(10Z,13Z)/20:4(6E,8Z,11Z,14Z)-OH(5S)); PA(19:2(10Z,13Z)/20:4(6Z,8E,10E,14Z)-2OH(5S,12R)); PA(19:2(10Z,13Z)/20:4(7E,9E,11Z,13E)-3OH(5S,6R,15S)); PA(19:2(10Z,13Z)/20:4(8Z,11Z,14Z,17Z)-2OH(5S,6R)); PA(19:2(10Z,13Z)/20:5(5Z,8Z,10E,14Z,17Z)-OH(12)); PA(19:2(10Z,13Z)/20:5(5Z,8Z,11Z,14Z,16E)-OH(18)); PA(19:2(10Z,13Z)/20:5(5Z,8Z,11Z,14Z,16E)-OH(18R)); PA(19:2(10Z,13Z)/20:5(6E,8Z,11Z,14Z,17Z)-OH(5)); PA(19:2(10Z,13Z)/20:5(7Z,9Z,11E,13E,17Z)-3OH(5,6,15)); PA(19:2(10Z,13Z)/22:5(4Z,7Z,10Z,13Z,19Z)-O(16,17)); PA(19:2(10Z,13Z)/22:6(4Z,7Z,10Z,12E,16Z,19Z)-OH(14)); PA(19:2(10Z,13Z)/22:6(4Z,7Z,10Z,13E,15E,19Z)-OH(17)); PA(19:2(10Z,13Z)/22:6(4Z,7Z,11E,13Z,15E,19Z)-2OH(10S,17)); PA(19:2(10Z,13Z)/22:6(4Z,8Z,10Z,13Z,16Z,19Z)-OH(7)); PA(19:2(10Z,13Z)/22:6(5Z,7Z,10Z,13Z,16Z,19Z)-OH(4)); PA(19:2(10Z,13Z)/22:6(5Z,8E,10Z,13Z,15E,19Z)-2OH(7S, 17S)); PA(19:2(10Z,13Z)/5-iso PGF2VI); PA(19:2(10Z,13Z)/6 keto-PGF1alpha); PA(19:2(10Z,13Z)/LTE4); PA(19:2(10Z,13Z)/PGD1); PA(19:2(10Z,13Z)/PGD2); PA(19:2(10Z,13Z)/PGE1); PA(19:2(10Z,13Z)/PGE2); PA(19:2(10Z,13Z)/PGF1alpha); PA(19:2(10Z,13Z)/PGF2alpha); PA(19:2(10Z,13Z)/PGJ2); PA(19:2(10Z,13Z)/TXB2); PA(20:0/10:0); PA(20:0/12:0); PA(20:0/13:0); PA(20:0/14:0); PA(20:0/14:1(9Z)); PA(20:0/15:0); PA(20:0/16:0); PA(20:0/16:1(9Z)); PA(20:0/17:0); PA(20:0/18:0); PA(20:0/18:1(11Z)); PA(20:0/18:1(12Z)-2OH(9,10)); PA(20:0/18:1(12Z)-O(9S,10R)); PA(20:0/18:1(9Z)); PA(20:0/18:1(9Z)-O(12,13)); PA(20:0/18:2(10E,12Z)+=O(9)); PA(20:0/18:2(9Z,11E)+=O(13)); PA(20:0/18:2(9Z,12Z)); PA(20:0/18:3(10,12,15)-OH(9)); PA(20:0/18:3(6Z,9Z,12Z)); PA(20:0/18:3(9,11,15)-OH(13)); PA(20:0/18:3(9Z,12Z,15Z)); PA(20:0/18:4(6Z,9Z,12Z,15Z)); PA(20:0/19:0); PA(20:0/20:0); PA(20:0/20:1(11Z)); PA(20:0/20:2(11Z,14Z)); PA(20:0/20:3(5Z,11Z,14Z)-O(8,9)); PA(20:0/20:3(5Z,8Z,11Z)); PA(20:0/20:3(5Z,8Z,11Z)-O(14R,15S)); PA(20:0/20:3(5Z,8Z,14Z)-O(11S,12R)); PA(20:0/20:3(6,8,11)-OH(5)); PA(20:0/20:3(8Z,11Z,14Z)); PA(20:0/20:3(8Z,11Z,14Z)-2OH(5,6)); PA(20:0/20:3(8Z,11Z,14Z)-O(5,6)); PA(20:0/20:4(5E,8Z,12Z,14Z)-OH(11R)); PA(20:0/20:4(5Z,7E,11Z,14Z)-OH(9)); PA(20:0/20:4(5Z,8Z,10E,14Z)-OH(12S)); PA(20:0/20:4(5Z,8Z,11Z,13E)+=O(15)); PA(20:0/20:4(5Z,8Z,11Z,13E)-OH(15S)); PA(20:0/20:4(5Z,8Z,11Z,14Z)); PA(20:0/20:4(5Z,8Z,11Z,14Z)-OH(16R)); PA(20:0/20:4(5Z,8Z,11Z,14Z)-OH(17)); PA(20:0/20:4(5Z,8Z,11Z,14Z)-OH(18R)); PA(20:0/20:4(5Z,8Z,11Z,14Z)-OH(19S)); PA(20:0/20:4(5Z,8Z,11Z,14Z)-OH(20)); PA(20:0/20:4(6E,8Z,11Z,13E)-2OH(5S,15S)); PA(20:0/20:4(6E,8Z,11Z,14Z)+=O(5)); PA(20:0/20:4(6E,8Z,11Z,14Z)-OH(5S)); PA(20:0/20:4(6Z,8E,10E,14Z)-2OH(5S,12R)); PA(20:0/20:4(7E,9E,11Z,13E)-3OH(5S,6R,15S)); PA(20:0/20:4(8Z,11Z,14Z,17Z)); PA(20:0/20:4(8Z,11Z,14Z,17Z)-2OH(5S,6R)); PA(20:0/20:5(5Z,8Z,10E,14Z,17Z)-OH(12)); PA(20:0/20:5(5Z,8Z,11Z,14Z,16E)-OH(18)); PA(20:0/20:5(5Z,8Z,11Z,14Z,16E)-OH(18R)); PA(20:0/20:5(5Z,8Z,11Z,14Z,17Z)); PA(20:0/20:5(6E,8Z,11Z,14Z,17Z)-OH(5)); PA(20:0/20:5(7Z,9Z,11E,13E,17Z)-3OH(5,6,15)); PA(20:0/21:0); PA(20:0/22:0); PA(20:0/22:1(13Z)); PA(20:0/22:2(13Z,16Z)); PA(20:0/22:4(7Z,10Z,13Z,16Z)); PA(20:0/22:5(4Z,7Z,10Z,13Z,16Z)); PA(20:0/22:5(4Z,7Z,10Z,13Z,19Z)-O(16,17)); PA(20:0/22:5(7Z,10Z,13Z,16Z,19Z)); PA(20:0/22:6(4Z,7Z,10Z,12E,16Z,19Z)-OH(14)); PA(20:0/22:6(4Z,7Z,10Z,13E,15E,19Z)-OH(17)); PA(20:0/22:6(4Z,7Z,10Z,13Z,16Z,19Z)); PA(20:0/22:6(4Z,7Z,11E,13Z,15E,19Z)-2OH(10S,17)); PA(20:0/22:6(4Z,8Z,10Z,13Z,16Z,19Z)-OH(7)); PA(20:0/22:6(5Z,7Z,10Z,13Z,16Z,19Z)-OH(4)); PA(20:0/22:6(5Z,8E,10Z,13Z,15E,19Z)-2OH(7S, 17S)); PA(20:0/24:0); PA(20:0/24:1(15Z)); PA(20:0/5-iso PGF2VI); PA(20:0/6 keto-PGF1alpha); PA(20:0/8:0); PA(20:0/a-13:0); PA(20:0/a-15:0); PA(20:0/a-17:0); PA(20:0/a-21:0); PA(20:0/a-25:0); PA(20:0/i-12:0); PA(20:0/i-13:0); PA(20:0/i-14:0); PA(20:0/i-15:0); PA(20:0/i-16:0); PA(20:0/i-17:0); PA(20:0/i-18:0); PA(20:0/i-19:0); PA(20:0/i-20:0); PA(20:0/i-21:0); PA(20:0/i-22:0); PA(20:0/i-24:0); PA(20:0/LTE4); PA(20:0/PGD1); PA(20:0/PGD2); PA(20:0/PGE1); PA(20:0/PGE2); PA(20:0/PGF1alpha); PA(20:0/PGF2alpha); PA(20:0/PGJ2); PA(20:0/TXB2); PA(20:1(11Z)/14:0); PA(20:1(11Z)/14:1(9Z)); PA(20:1(11Z)/15:0); PA(20:1(11Z)/16:0); PA(20:1(11Z)/16:1(9Z)); PA(20:1(11Z)/18:0); PA(20:1(11Z)/18:1(11Z)); PA(20:1(11Z)/18:1(12Z)-2OH(9,10)); PA(20:1(11Z)/18:1(12Z)-O(9S,10R)); PA(20:1(11Z)/18:1(9Z)); PA(20:1(11Z)/18:1(9Z)-O(12,13)); PA(20:1(11Z)/18:2(10E,12Z)+=O(9)); PA(20:1(11Z)/18:2(9Z,11E)+=O(13)); PA(20:1(11Z)/18:2(9Z,12Z)); PA(20:1(11Z)/18:3(10,12,15)-OH(9)); PA(20:1(11Z)/18:3(6Z,9Z,12Z)); PA(20:1(11Z)/18:3(9,11,15)-OH(13)); PA(20:1(11Z)/18:3(9Z,12Z,15Z)); PA(20:1(11Z)/18:4(6Z,9Z,12Z,15Z)); PA(20:1(11Z)/20:0); PA(20:1(11Z)/20:1(11Z)); PA(20:1(11Z)/20:2(11Z,14Z)); PA(20:1(11Z)/20:3(5Z,11Z,14Z)-O(8,9)); PA(20:1(11Z)/20:3(5Z,8Z,11Z)); PA(20:1(11Z)/20:3(5Z,8Z,11Z)-O(14R,15S)); PA(20:1(11Z)/20:3(5Z,8Z,14Z)-O(11S,12R)); PA(20:1(11Z)/20:3(6,8,11)-OH(5)); PA(20:1(11Z)/20:3(8Z,11Z,14Z)); PA(20:1(11Z)/20:3(8Z,11Z,14Z)-2OH(5,6)); PA(20:1(11Z)/20:3(8Z,11Z,14Z)-O(5,6)); PA(20:1(11Z)/20:4(5E,8Z,12Z,14Z)-OH(11R)); PA(20:1(11Z)/20:4(5Z,7E,11Z,14Z)-OH(9)); PA(20:1(11Z)/20:4(5Z,8Z,10E,14Z)-OH(12S)); PA(20:1(11Z)/20:4(5Z,8Z,11Z,13E)+=O(15)); PA(20:1(11Z)/20:4(5Z,8Z,11Z,13E)-OH(15S)); PA(20:1(11Z)/20:4(5Z,8Z,11Z,14Z)); PA(20:1(11Z)/20:4(5Z,8Z,11Z,14Z)-OH(16R)); PA(20:1(11Z)/20:4(5Z,8Z,11Z,14Z)-OH(17)); PA(20:1(11Z)/20:4(5Z,8Z,11Z,14Z)-OH(18R)); PA(20:1(11Z)/20:4(5Z,8Z,11Z,14Z)-OH(19S)); PA(20:1(11Z)/20:4(5Z,8Z,11Z,14Z)-OH(20)); PA(20:1(11Z)/20:4(6E,8Z,11Z,13E)-2OH(5S,15S)); PA(20:1(11Z)/20:4(6E,8Z,11Z,14Z)+=O(5)); PA(20:1(11Z)/20:4(6E,8Z,11Z,14Z)-OH(5S)); PA(20:1(11Z)/20:4(6Z,8E,10E,14Z)-2OH(5S,12R)); PA(20:1(11Z)/20:4(7E,9E,11Z,13E)-3OH(5S,6R,15S)); PA(20:1(11Z)/20:4(8Z,11Z,14Z,17Z)); PA(20:1(11Z)/20:4(8Z,11Z,14Z,17Z)-2OH(5S,6R)); PA(20:1(11Z)/20:5(5Z,8Z,10E,14Z,17Z)-OH(12)); PA(20:1(11Z)/20:5(5Z,8Z,11Z,14Z,16E)-OH(18)); PA(20:1(11Z)/20:5(5Z,8Z,11Z,14Z,16E)-OH(18R)); PA(20:1(11Z)/20:5(5Z,8Z,11Z,14Z,17Z)); PA(20:1(11Z)/20:5(6E,8Z,11Z,14Z,17Z)-OH(5)); PA(20:1(11Z)/20:5(7Z,9Z,11E,13E,17Z)-3OH(5,6,15)); PA(20:1(11Z)/22:0); PA(20:1(11Z)/22:1(13Z)); PA(20:1(11Z)/22:2(13Z,16Z)); PA(20:1(11Z)/22:4(7Z,10Z,13Z,16Z)); PA(20:1(11Z)/22:5(4Z,7Z,10Z,13Z,16Z)); PA(20:1(11Z)/22:5(4Z,7Z,10Z,13Z,19Z)-O(16,17)); PA(20:1(11Z)/22:5(7Z,10Z,13Z,16Z,19Z)); PA(20:1(11Z)/22:6(4Z,7Z,10Z,12E,16Z,19Z)-OH(14)); PA(20:1(11Z)/22:6(4Z,7Z,10Z,13E,15E,19Z)-OH(17)); PA(20:1(11Z)/22:6(4Z,7Z,10Z,13Z,16Z,19Z)); PA(20:1(11Z)/22:6(4Z,7Z,11E,13Z,15E,19Z)-2OH(10S,17)); PA(20:1(11Z)/22:6(4Z,8Z,10Z,13Z,16Z,19Z)-OH(7)); PA(20:1(11Z)/22:6(5Z,7Z,10Z,13Z,16Z,19Z)-OH(4)); PA(20:1(11Z)/22:6(5Z,8E,10Z,13Z,15E,19Z)-2OH(7S, 17S)); PA(20:1(11Z)/24:0); PA(20:1(11Z)/24:1(15Z)); PA(20:1(11Z)/5-iso PGF2VI); PA(20:1(11Z)/6 keto-PGF1alpha); PA(20:1(11Z)/LTE4); PA(20:1(11Z)/PGD1); PA(20:1(11Z)/PGD2); PA(20:1(11Z)/PGE1); PA(20:1(11Z)/PGE2); PA(20:1(11Z)/PGF1alpha); PA(20:1(11Z)/PGF2alpha); PA(20:1(11Z)/PGJ2); PA(20:1(11Z)/TXB2); PA(20:2(11Z,14Z)/14:0); PA(20:2(11Z,14Z)/14:1(9Z)); PA(20:2(11Z,14Z)/15:0); PA(20:2(11Z,14Z)/16:0); PA(20:2(11Z,14Z)/16:1(9Z)); PA(20:2(11Z,14Z)/18:0); PA(20:2(11Z,14Z)/18:1(11Z)); PA(20:2(11Z,14Z)/18:1(12Z)-2OH(9,10)); PA(20:2(11Z,14Z)/18:1(12Z)-O(9S,10R)); PA(20:2(11Z,14Z)/18:1(9Z)); PA(20:2(11Z,14Z)/18:1(9Z)-O(12,13)); PA(20:2(11Z,14Z)/18:2(10E,12Z)+=O(9)); PA(20:2(11Z,14Z)/18:2(9Z,11E)+=O(13)); PA(20:2(11Z,14Z)/18:2(9Z,12Z)); PA(20:2(11Z,14Z)/18:3(10,12,15)-OH(9)); PA(20:2(11Z,14Z)/18:3(6Z,9Z,12Z)); PA(20:2(11Z,14Z)/18:3(9,11,15)-OH(13)); PA(20:2(11Z,14Z)/18:3(9Z,12Z,15Z)); PA(20:2(11Z,14Z)/18:4(6Z,9Z,12Z,15Z)); PA(20:2(11Z,14Z)/20:0); PA(20:2(11Z,14Z)/20:1(11Z)); PA(20:2(11Z,14Z)/20:2(11Z,14Z)); PA(20:2(11Z,14Z)/20:3(5Z,11Z,14Z)-O(8,9)); PA(20:2(11Z,14Z)/20:3(5Z,8Z,11Z)); PA(20:2(11Z,14Z)/20:3(5Z,8Z,11Z)-O(14R,15S)); PA(20:2(11Z,14Z)/20:3(5Z,8Z,14Z)-O(11S,12R)); PA(20:2(11Z,14Z)/20:3(6,8,11)-OH(5)); PA(20:2(11Z,14Z)/20:3(8Z,11Z,14Z)); PA(20:2(11Z,14Z)/20:3(8Z,11Z,14Z)-2OH(5,6)); PA(20:2(11Z,14Z)/20:3(8Z,11Z,14Z)-O(5,6)); PA(20:2(11Z,14Z)/20:4(5E,8Z,12Z,14Z)-OH(11R)); PA(20:2(11Z,14Z)/20:4(5Z,7E,11Z,14Z)-OH(9)); PA(20:2(11Z,14Z)/20:4(5Z,8Z,10E,14Z)-OH(12S)); PA(20:2(11Z,14Z)/20:4(5Z,8Z,11Z,13E)+=O(15)); PA(20:2(11Z,14Z)/20:4(5Z,8Z,11Z,13E)-OH(15S)); PA(20:2(11Z,14Z)/20:4(5Z,8Z,11Z,14Z)); PA(20:2(11Z,14Z)/20:4(5Z,8Z,11Z,14Z)-OH(16R)); PA(20:2(11Z,14Z)/20:4(5Z,8Z,11Z,14Z)-OH(17)); PA(20:2(11Z,14Z)/20:4(5Z,8Z,11Z,14Z)-OH(18R)); PA(20:2(11Z,14Z)/20:4(5Z,8Z,11Z,14Z)-OH(19S)); PA(20:2(11Z,14Z)/20:4(5Z,8Z,11Z,14Z)-OH(20)); PA(20:2(11Z,14Z)/20:4(6E,8Z,11Z,13E)-2OH(5S,15S)); PA(20:2(11Z,14Z)/20:4(6E,8Z,11Z,14Z)+=O(5)); PA(20:2(11Z,14Z)/20:4(6E,8Z,11Z,14Z)-OH(5S)); PA(20:2(11Z,14Z)/20:4(6Z,8E,10E,14Z)-2OH(5S,12R)); PA(20:2(11Z,14Z)/20:4(7E,9E,11Z,13E)-3OH(5S,6R,15S)); PA(20:2(11Z,14Z)/20:4(8Z,11Z,14Z,17Z)); PA(20:2(11Z,14Z)/20:4(8Z,11Z,14Z,17Z)-2OH(5S,6R)); PA(20:2(11Z,14Z)/20:5(5Z,8Z,10E,14Z,17Z)-OH(12)); PA(20:2(11Z,14Z)/20:5(5Z,8Z,11Z,14Z,16E)-OH(18)); PA(20:2(11Z,14Z)/20:5(5Z,8Z,11Z,14Z,16E)-OH(18R)); PA(20:2(11Z,14Z)/20:5(5Z,8Z,11Z,14Z,17Z)); PA(20:2(11Z,14Z)/20:5(6E,8Z,11Z,14Z,17Z)-OH(5)); PA(20:2(11Z,14Z)/20:5(7Z,9Z,11E,13E,17Z)-3OH(5,6,15)); PA(20:2(11Z,14Z)/22:0); PA(20:2(11Z,14Z)/22:1(13Z)); PA(20:2(11Z,14Z)/22:2(13Z,16Z)); PA(20:2(11Z,14Z)/22:4(7Z,10Z,13Z,16Z)); PA(20:2(11Z,14Z)/22:5(4Z,7Z,10Z,13Z,16Z)); PA(20:2(11Z,14Z)/22:5(4Z,7Z,10Z,13Z,19Z)-O(16,17)); PA(20:2(11Z,14Z)/22:5(7Z,10Z,13Z,16Z,19Z)); PA(20:2(11Z,14Z)/22:6(4Z,7Z,10Z,12E,16Z,19Z)-OH(14)); PA(20:2(11Z,14Z)/22:6(4Z,7Z,10Z,13E,15E,19Z)-OH(17)); PA(20:2(11Z,14Z)/22:6(4Z,7Z,10Z,13Z,16Z,19Z)); PA(20:2(11Z,14Z)/22:6(4Z,7Z,11E,13Z,15E,19Z)-2OH(10S,17)); PA(20:2(11Z,14Z)/22:6(4Z,8Z,10Z,13Z,16Z,19Z)-OH(7)); PA(20:2(11Z,14Z)/22:6(5Z,7Z,10Z,13Z,16Z,19Z)-OH(4)); PA(20:2(11Z,14Z)/22:6(5Z,8E,10Z,13Z,15E,19Z)-2OH(7S, 17S)); PA(20:2(11Z,14Z)/24:0); PA(20:2(11Z,14Z)/24:1(15Z)); PA(20:2(11Z,14Z)/5-iso PGF2VI); PA(20:2(11Z,14Z)/6 keto-PGF1alpha); PA(20:2(11Z,14Z)/LTE4); PA(20:2(11Z,14Z)/PGD1); PA(20:2(11Z,14Z)/PGD2); PA(20:2(11Z,14Z)/PGE1); PA(20:2(11Z,14Z)/PGE2); PA(20:2(11Z,14Z)/PGF1alpha); PA(20:2(11Z,14Z)/PGF2alpha); PA(20:2(11Z,14Z)/PGJ2); PA(20:2(11Z,14Z)/TXB2); PA(20:3(5Z,11Z,14Z)-O(8,9)/10:0); PA(20:3(5Z,11Z,14Z)-O(8,9)/12:0); PA(20:3(5Z,11Z,14Z)-O(8,9)/13:0); PA(20:3(5Z,11Z,14Z)-O(8,9)/14:0); PA(20:3(5Z,11Z,14Z)-O(8,9)/14:1(9Z)); PA(20:3(5Z,11Z,14Z)-O(8,9)/15:0); PA(20:3(5Z,11Z,14Z)-O(8,9)/16:0); PA(20:3(5Z,11Z,14Z)-O(8,9)/16:1(9Z)); PA(20:3(5Z,11Z,14Z)-O(8,9)/17:0); PA(20:3(5Z,11Z,14Z)-O(8,9)/18:0); PA(20:3(5Z,11Z,14Z)-O(8,9)/18:1(11Z)); PA(20:3(5Z,11Z,14Z)-O(8,9)/18:1(9Z)); PA(20:3(5Z,11Z,14Z)-O(8,9)/18:2(9Z,11Z)); PA(20:3(5Z,11Z,14Z)-O(8,9)/18:2(9Z,12Z)); PA(20:3(5Z,11Z,14Z)-O(8,9)/18:3(6Z,9Z,12Z)); PA(20:3(5Z,11Z,14Z)-O(8,9)/18:3(9Z,12Z,15Z)); PA(20:3(5Z,11Z,14Z)-O(8,9)/18:4(6Z,9Z,12Z,15Z)); PA(20:3(5Z,11Z,14Z)-O(8,9)/19:0); PA(20:3(5Z,11Z,14Z)-O(8,9)/19:2(10Z,13Z)); PA(20:3(5Z,11Z,14Z)-O(8,9)/20:0); PA(20:3(5Z,11Z,14Z)-O(8,9)/20:1(11Z)); PA(20:3(5Z,11Z,14Z)-O(8,9)/20:2(11Z,14Z)); PA(20:3(5Z,11Z,14Z)-O(8,9)/20:3(5Z,8Z,11Z)); PA(20:3(5Z,11Z,14Z)-O(8,9)/20:3(8Z,11Z,14Z)); PA(20:3(5Z,11Z,14Z)-O(8,9)/20:4(5Z,8Z,11Z,14Z)); PA(20:3(5Z,11Z,14Z)-O(8,9)/20:4(8Z,11Z,14Z,17Z)); PA(20:3(5Z,11Z,14Z)-O(8,9)/20:5(5Z,8Z,11Z,14Z,17Z)); PA(20:3(5Z,11Z,14Z)-O(8,9)/21:0); PA(20:3(5Z,11Z,14Z)-O(8,9)/22:0); PA(20:3(5Z,11Z,14Z)-O(8,9)/22:1(13Z)); PA(20:3(5Z,11Z,14Z)-O(8,9)/22:2(13Z,16Z)); PA(20:3(5Z,11Z,14Z)-O(8,9)/22:4(7Z,10Z,13Z,16Z)); PA(20:3(5Z,11Z,14Z)-O(8,9)/22:5(4Z,7Z,10Z,13Z,16Z)); PA(20:3(5Z,11Z,14Z)-O(8,9)/22:5(7Z,10Z,13Z,16Z,19Z)); PA(20:3(5Z,11Z,14Z)-O(8,9)/22:6(4Z,7Z,10Z,13Z,16Z,19Z)); PA(20:3(5Z,11Z,14Z)-O(8,9)/24:0); PA(20:3(5Z,11Z,14Z)-O(8,9)/24:1(15Z)); PA(20:3(5Z,11Z,14Z)-O(8,9)/2:0); PA(20:3(5Z,11Z,14Z)-O(8,9)/8:0); PA(20:3(5Z,11Z,14Z)-O(8,9)/a-13:0); PA(20:3(5Z,11Z,14Z)-O(8,9)/a-15:0); PA(20:3(5Z,11Z,14Z)-O(8,9)/a-17:0); PA(20:3(5Z,11Z,14Z)-O(8,9)/a-21:0); PA(20:3(5Z,11Z,14Z)-O(8,9)/a-25:0); PA(20:3(5Z,11Z,14Z)-O(8,9)/i-12:0); PA(20:3(5Z,11Z,14Z)-O(8,9)/i-13:0); PA(20:3(5Z,11Z,14Z)-O(8,9)/i-14:0); PA(20:3(5Z,11Z,14Z)-O(8,9)/i-15:0); PA(20:3(5Z,11Z,14Z)-O(8,9)/i-16:0); PA(20:3(5Z,11Z,14Z)-O(8,9)/i-17:0); PA(20:3(5Z,11Z,14Z)-O(8,9)/i-18:0); PA(20:3(5Z,11Z,14Z)-O(8,9)/i-19:0); PA(20:3(5Z,11Z,14Z)-O(8,9)/i-20:0); PA(20:3(5Z,11Z,14Z)-O(8,9)/i-21:0); PA(20:3(5Z,11Z,14Z)-O(8,9)/i-22:0); PA(20:3(5Z,11Z,14Z)-O(8,9)/i-24:0); PA(20:3(5Z,11Z,14Z)-O(8,9)/P-16:0); PA(20:3(5Z,8Z,11Z)-O(14R,15S)/10:0); PA(20:3(5Z,8Z,11Z)-O(14R,15S)/12:0); PA(20:3(5Z,8Z,11Z)-O(14R,15S)/13:0); PA(20:3(5Z,8Z,11Z)-O(14R,15S)/14:0); PA(20:3(5Z,8Z,11Z)-O(14R,15S)/14:1(9Z)); PA(20:3(5Z,8Z,11Z)-O(14R,15S)/15:0); PA(20:3(5Z,8Z,11Z)-O(14R,15S)/16:0); PA(20:3(5Z,8Z,11Z)-O(14R,15S)/16:1(9Z)); PA(20:3(5Z,8Z,11Z)-O(14R,15S)/17:0); PA(20:3(5Z,8Z,11Z)-O(14R,15S)/18:0); PA(20:3(5Z,8Z,11Z)-O(14R,15S)/18:1(11Z)); PA(20:3(5Z,8Z,11Z)-O(14R,15S)/18:1(9Z)); PA(20:3(5Z,8Z,11Z)-O(14R,15S)/18:2(9Z,11Z)); PA(20:3(5Z,8Z,11Z)-O(14R,15S)/18:2(9Z,12Z))

Protein: Diacylglycerol kinase delta (gene DGKD, UniProt Q16760, HMDBP00234, locus 2q37.1); also called 130 kDa diacylglycerol kinase, DAG kinase delta, DGK-delta, Diglyceride kinase delta (part 5 of 13)